394958.0 (lanl/friendlyNets): Lysine degradation
Organism: Clostridium taeniosporum
3 reactions and 5 genes.
The model file names no subsystems; reactions are grouped by the subsystem or pathway that their identifiers have in BiGG, VMH, KEGG or MetaCyc, so a group may be only a fragment of its pathway.

1. L-Lysine 2,3-aminomutase, EC 5.4.3.2
   L-Lysine <-> L-beta-Lysine  (cytosol)
   Genes: WP_069679540.1

2. Butanoyl-CoA:acetoacetate CoA-transferase, EC 2.8.3.9
   Butyryl-CoA + Acetoacetate <-> Butyrate + Acetoacetyl-CoA  (cytosol)
   Genes: WP_069679816.1 or WP_069679899.1 or WP_069679817.1 or WP_069679900.1

3. 6-Amino-2-oxohexanoate cyclation
   2-Oxo-6-aminocaproate -> delta1-Piperideine-2-carboxylate + H2O + H+  (cytosol)